One subsystem of Gut microbiome atlas model msp_0823, a genome-scale metabolic model of [Ruminococcus] sp. CAG:724 (metagenomic species pangenome msp_0823): 3 reactions.
The model file names no subsystems; reactions are grouped by the subsystem or pathway that their identifiers have in BiGG, VMH, KEGG or MetaCyc, so a group may be only a fragment of its pathway.

reaction | equation | compartment | EC | gene rule | PMID
L-Glutamate racemase | L-Glutamate <-> D-Glutamate | cytosol | 5.1.1.3 | - | -
UDP-N-acetylmuramoyl-L-alanine:D-glutamate ligase(ADP-forming) | ATP + D-Glutamate + UDP-N-acetylmuramoyl-L-alanine -> ADP + Phosphate + H+ + UDP-N-acetylmuramoyl-L-alanyl-D-glutamate | cytosol | 6.3.2.9 | - | -
UDP-N-acetylmuramate:L-alanine ligase (ADP-forming) | ATP + L-Alanine + UDP-MurNAc -> ADP + Phosphate + H+ + UDP-N-acetylmuramoyl-L-alanine | cytosol | 6.3.2.8 | - | -

Subsystem: D-Glutamine and D-glutamate metabolism